One subsystem of L_acidophilus_NCFM (cumbof/muODE), a genome-scale metabolic model of an organism or community that the file does not name: 25 reactions and 5 genes.

- CoA + 3-Oxoadipyl-CoA => Acetyl-CoA + Succinyl-CoA in the cytosol. Succinyl-CoA:acetyl-CoA C-acyltransferase (EC 2.3.1.16, 2.3.1.9), encoded by NC_006814_3_598.
- 2 Acetyl-CoA <=> CoA + Acetoacetyl-CoA in the cytosol. Acetyl-CoA:acetyl-CoA C-acetyltransferase (EC 2.3.1.16, 2.3.1.9), encoded by NC_006814_3_598.
- H2O + Acetyl-CoA + Acetoacetyl-CoA => H+ + CoA + HMG-CoA in the cytosol. acetyl-CoA:acetoacetyl-CoA C-acetyltransferase (thioester-hydrolysing, carboxymethyl-forming) (EC 2.3.3.10), encoded by NC_006814_3_600.
- 2 H+ + 2 NADPH + HMG-CoA => 2 NADP + CoA + Mevalonic acid in the cytosol. (R)-Mevalonate:NADP+ oxidoreductase (CoA acylating) (EC 1.1.1.34), encoded by NC_006814_3_599.
- ATP + Mevalonic acid => H+ + ADP + 5-phosphomevalonate in the cytosol. ATP:(R)-mevalonate 5-phosphotransferase (EC 2.7.1.36), encoded by NC_006814_3_1106.
- Acetyl-CoA + Propionyl-CoA <=> CoA + 2-Methylacetoacetyl-CoA in the cytosol. acetyl-CoA:propanoyl-CoA 2-C-acetyltransferase (EC 2.3.1.16, 2.3.1.9), encoded by NC_006814_3_598.
- Acetyl-CoA + Butyryl-CoA <=> CoA + 3-Oxohexanoyl-CoA in the cytosol. butanoyl-CoA:acetyl-CoA C-butanoyltransferase (EC 2.3.1.16, 2.3.1.9), encoded by NC_006814_3_598.
- Acetyl-CoA + Octanoyl-CoA <=> CoA + 3-Oxodecanoyl-CoA in the cytosol. Octanoyl-CoA:acetyl-CoA C-acyltransferase (EC 2.3.1.16, 2.3.1.9), encoded by NC_006814_3_598.
- Acetyl-CoA + Myristoyl-CoA <=> CoA + 3-Oxopalmitoyl-CoA in the cytosol. myristoyl-CoA:acetylCoA C-myristoyltransferase (EC 2.3.1.16, 2.3.1.9), encoded by NC_006814_3_598.
- Acetyl-CoA + Decanoyl-CoA <=> CoA + 3-Oxododecanoyl-CoA in the cytosol. Decanoyl-CoA:acetyl-CoA C-acyltransferase (EC 2.3.1.16, 2.3.1.9), encoded by NC_006814_3_598.
- Acetyl-CoA + Hexanoyl-CoA <=> CoA + 3-Oxooctanoyl-CoA in the cytosol. Hexanoyl-CoA:acetyl-CoA C-acyltransferase (EC 2.3.1.16, 2.3.1.9), encoded by NC_006814_3_598.
- CoA + Benzoyl acetyl-CoA <=> H+ + Acetyl-CoA + Benzoyl-CoA in the cytosol. rxn03796 (EC 2.3.1.16, 2.3.1.9), encoded by NC_006814_3_598.
- Acetyl-CoA + Acyl-CoA <=> CoA + 3-Oxoacyl-CoA in the cytosol. Acyl-CoA:acetyl-CoA C-acyltransferase (EC 2.3.1.16, 2.3.1.9), encoded by NC_006814_3_598.
- Acetyl-CoA + Lauroyl-CoA <=> CoA + 3-Oxotetradecanoyl-CoA in the cytosol. Lauroyl-CoA:acetyl-CoA C-acyltransferase (EC 2.3.1.16, 2.3.1.9), encoded by NC_006814_3_598.
- Acetyl-CoA + OPC6-CoA <=> CoA + 3-Oxo-OPC8-CoA in the cytosol. rxn07681 (EC 2.3.1.16, 2.3.1.9), encoded by NC_006814_3_598.
- Acetyl-CoA + OPC4-CoA <=> CoA + 3-Oxo-OPC6-CoA in the cytosol. rxn07685 (EC 2.3.1.16, 2.3.1.9), encoded by NC_006814_3_598.
- Acetyl-CoA + (+)-7-Isojasmonic acid CoA <=> CoA + 3-Oxo-OPC4-CoA in the cytosol. rxn07689 (EC 2.3.1.16, 2.3.1.9), encoded by NC_006814_3_598.
- Acetyl-CoA + (4Z,7Z,10Z,13Z,16Z,19Z)-Docosahexaenoyl-CoA <=> CoA + (6Z,9Z,12Z,15Z,18Z,21Z)-3-Oxotetracosahexa-6,9,12,15,18,21-enoyl-CoA in the cytosol. rxn07727 (EC 2.3.1.16, 2.3.1.9), encoded by NC_006814_3_598.
- Acetyl-CoA + (4Z,7Z,10Z,13Z,16Z)-Docosapentaenoyl-CoA <=> CoA + (6Z,9Z,12Z,15Z,18Z)-3-Oxotetracosapenta-6,9,12,15,18-enoyl-CoA in the cytosol. rxn07743 (EC 2.3.1.16, 2.3.1.9), encoded by NC_006814_3_598.
- CoA + 7-Methyl-3-oxo-6-octenoyl-CoA <=> Acetyl-CoA + 5-Methylhex-4-enoyl-CoA in the cytosol. 7-methyl-3-oxo-6-octenoyl-CoA:acetyl-CoA C-acyltransferase (EC 2.3.1.16, 2.3.1.9), encoded by NC_006814_3_598.
- CoA + 5-Methyl-3-oxo-4-hexenoyl-CoA <=> H+ + Acetyl-CoA + Dimethylacryloyl-CoA in the cytosol. 3-methylcrotonyl-CoA:acetyl-CoA C-acyltransferase (EC 2.3.1.16, 2.3.1.9), encoded by NC_006814_3_598.
- Isopentenyldiphosphate <=> DMAPP in the cytosol. Isopentenyl-diphosphate delta3-delta2-isomerase (EC 5.3.3.2), encoded by NC_006814_3_1109.
- CoA + 3alpha,7alpha-Dihydroxy-5beta-24-oxocholestanoyl-CoA => Propionyl-CoA + Chenodeoxyglycocholoyl-CoA in the cytosol. acetyl-CoA C-acyltransferase, putative / 3-ketoacyl-CoA thiolase, putative (EC 2.3.1.16, 2.3.1.9), encoded by NC_006814_3_598.
- CoA + 3-Oxostearoyl-CoA => H+ + Acetyl-CoA + Palmitoyl-CoA in the cytosol. 3-ketoacyl-CoA thiolase (EC 2.3.1.16, 2.3.1.9), encoded by NC_006814_3_598.
- Isopentenyl phosphate <=> DMAP in the cytosol. Isopentenyl phosphate isomerase (EC 5.3.3.2), encoded by NC_006814_3_1109.

Subsystem: mevalonate pathway II (archaea)